D-Glutamine and D-glutamate metabolism in Lactobacillus crispatus
Subsystem of Lactobacillus crispatus strain PSS7772C (Tjmoutinho/Lactobacillus), a genome-scale metabolic model of Lactobacillus crispatus. It holds 3 reactions and 3 genes.
The model file names no subsystems; reactions are grouped by the subsystem or pathway that their identifiers have in BiGG, VMH, KEGG or MetaCyc, so a group may be only a fragment of its pathway.

1. glutamate racemase, EC 5.1.1.3
   L-Glutamate ⇌ D-Glutamate  (cytosol)
   Genes: 47770__SBML_DOT$SBML_DOT__peg_._2212 or 47770__SBML_DOT$SBML_DOT__peg_._333

2. UDP-N-acetylmuramoyl-L-alanine:D-glutamate ligase(ADP-forming), EC 6.3.2.9
   ATP + D-Glutamate + UDP-N-acetylmuramoyl-L-alanine → ADP + Phosphate + H+ + UDP-N-acetylmuramoyl-L-alanyl-D-glutamate  (cytosol)
   Genes: 47770__SBML_DOT$SBML_DOT__peg_._1681

3. UDP-N-acetylmuramate:L-alanine ligase (ADP-forming), EC 6.3.2.8
   ATP + L-Alanine + UDP-MurNAc → ADP + Phosphate + H+ + UDP-N-acetylmuramoyl-L-alanine  (cytosol)

Genes: 47770__SBML_DOT$SBML_DOT__peg_._1681, 47770__SBML_DOT$SBML_DOT__peg_._2212, 47770__SBML_DOT$SBML_DOT__peg_._333